Metabolic pathways - Halomonas sp. A020 (part 7 of 8)
KEGG pathway haaz01100
Organism: Halomonas sp. A020 (Prokaryotes > Bacteria > other Gammaproteobacteria > Halomonas)
Derived from the reference map by orthology, which does not show that the pathway is active here.

Further reactions:
- 2-Oxobutanoate <=> 2-(alpha-Hydroxypropyl)thiamine diphosphate. 2-Oxobutanoate + Thiamin diphosphate <=> 2-(alpha-Hydroxypropyl)thiamine diphosphate + CO2 (R10996, EC 1.2.4.4). Catalysed by 2-oxoisovalerate dehydrogenase E1 component subunit alpha: bkdA1; 2-oxoisovalerate dehydrogenase E1 component subunit beta: bkdA2.
- 2-(alpha-Hydroxypropyl)thiamine diphosphate <=> Enzyme N6-(S-propyldihydrolipoyl)lysine. 2-(alpha-Hydroxypropyl)thiamine diphosphate + Enzyme N6-(lipoyl)lysine <=> Enzyme N6-(S-propyldihydrolipoyl)lysine + Thiamin diphosphate (R10997, EC 1.2.4.4). Catalysed by 2-oxoisovalerate dehydrogenase E1 component subunit alpha: bkdA1; 2-oxoisovalerate dehydrogenase E1 component subunit beta: bkdA2.
- (S)-3-Methyl-2-oxopentanoic acid <=> [Dihydrolipoyllysine-residue (2-methylpropanoyl)transferase] S-(2-methylbutanoyl)dihydrolipoyllysine. (S)-3-Methyl-2-oxopentanoic acid + Enzyme N6-(lipoyl)lysine <=> [Dihydrolipoyllysine-residue (2-methylpropanoyl)transferase] S-(2-methylbutanoyl)dihydrolipoyllysine + CO2 (R04225, EC 1.2.4.4). Catalysed by 2-oxoisovalerate dehydrogenase E1 component subunit alpha: bkdA1; 2-oxoisovalerate dehydrogenase E1 component subunit beta: bkdA2.
- (S)-2-Methylbutanoyl-CoA <=> [Dihydrolipoyllysine-residue (2-methylpropanoyl)transferase] S-(2-methylbutanoyl)dihydrolipoyllysine. (S)-2-Methylbutanoyl-CoA + Enzyme N6-(dihydrolipoyl)lysine <=> CoA + [Dihydrolipoyllysine-residue (2-methylpropanoyl)transferase] S-(2-methylbutanoyl)dihydrolipoyllysine (R03174, EC 2.3.1.168). Catalysed by 2-oxoisovalerate dehydrogenase E2 component (dihydrolipoyl transacylase): bkdB.
- D-Fructose <=> D-Fructose 6-phosphate. ATP + D-Fructose <=> ADP + D-Fructose 6-phosphate (R00760, EC 2.7.1.4). Catalysed by fructokinase: scrK (HaloA020_25780).
- D-Fructose 1-phosphate <=> Glycerone phosphate. D-Fructose 1-phosphate <=> Glycerone phosphate + D-Glyceraldehyde (R02568, EC 4.1.2.13). Catalysed by fructose-bisphosphate aldolase, class II: fba.
- D-Fructose 1-phosphate <=> D-Fructose 1,6-bisphosphate. ATP + D-Fructose 1-phosphate <=> ADP + D-Fructose 1,6-bisphosphate (R13203, EC 2.7.1.56). Catalysed by 1-phosphofructokinase: fruK (HaloA020_25480).
- D-Fructose <=> D-Fructose 1-phosphate. Protein N(pi)-phospho-L-histidine + D-Fructose <=> Protein histidine + D-Fructose 1-phosphate (R03232, EC 2.7.1.202). Catalysed by fructose PTS system EIIBC or EIIC component: HaloA020_25470.
- beta-D-Glucose <=> beta-D-Glucose 6-phosphate. ATP + beta-D-Glucose <=> ADP + beta-D-Glucose 6-phosphate (R01600, EC 2.7.1.2). Catalysed by glucokinase: glk.
- CTP <=> CMP. CTP + H2O <=> CMP + Diphosphate (R00515, EC 3.6.1.9, 3.6.1.-). Catalysed by nucleoside triphosphate diphosphatase: mazG; nucleoside triphosphate pyrophosphatase: maf-2 (HaloA020_33970).
- CMP <=> Cytosine. CMP + H2O <=> Cytosine + D-Ribose 5-phosphate (R00510, EC 3.2.2.10). Catalysed by pyrimidine/purine-5'-nucleotide nucleosidase: HaloA020_31000.
- CMP <=> Cytidine. CMP + H2O <=> Cytidine + Orthophosphate (R00511, EC 3.1.3.5). Catalysed by 5'/3'-nucleotidase: surE.
- Cytidine <=> Uridine. Cytidine + H2O <=> Uridine + Ammonia (R01878, EC 3.5.4.5). Catalysed by cytidine deaminase: cdd (HaloA020_20610).
- CDP <=> CMP. ATP + CMP <=> ADP + CDP (R00512, EC 2.7.4.25). Catalysed by CMP/dCMP kinase: cmk (HaloA020_31160).
- dCTP <=> dUTP. dCTP + H2O <=> dUTP + Ammonia (R02325, EC 3.5.4.13). Catalysed by dCTP deaminase: dcd (HaloA020_27240).
- dUDP <=> dUMP. ATP + dUMP <=> ADP + dUDP (R02098, EC 2.7.4.9). Catalysed by dTMP kinase: tmk.
- Glutaconyl-1-CoA <=> Crotonoyl-CoA. Glutaconyl-1-CoA <=> Crotonoyl-CoA + CO2 (R03028, EC 1.3.8.6, 7.2.4.5). Catalysed by carboxybiotin decarboxylase: oadB.
- L-Serine <=> D-Serine (R00589, EC 5.1.1.10). Catalysed by amino-acid racemase: ygeA.
- L-Serine <=> Dehydroalanine. L-Serine <=> Dehydroalanine + H2O (R00590, EC 4.3.1.17). Catalysed by L-serine dehydratase: sdaB_1, sdaB_2.
- L-Serine <=> 5,10-Methylenetetrahydromethanopterin. L-Serine + 5,6,7,8-Tetrahydromethanopterin <=> 5,10-Methylenetetrahydromethanopterin + Glycine + H2O (R09099, EC 2.1.2.1). Catalysed by glycine hydroxymethyltransferase: glyA2_1, glyA2_2.
- N-Acetyl-D-glucosamine <=> N-Acetyl-alpha-D-glucosamine 1-phosphate. N-Acetyl-D-glucosamine + ATP <=> N-Acetyl-alpha-D-glucosamine 1-phosphate + ADP (R08968, EC 2.7.1.162, 2.7.1.-). Catalysed by N-acetylmuramate 1-kinase: HaloA020_03020.
- Chitobiose <=> N-Acetyl-D-glucosamine. Chitobiose + H2O <=> 2 N-Acetyl-D-glucosamine (R00022, EC 3.2.1.52). Catalysed by beta-N-acetylhexosaminidase: nagZ (HaloA020_27520).
- Uroporphyrinogen I <=> Coproporphyrinogen I. Uroporphyrinogen I <=> Coproporphyrinogen I + 4 CO2 (R04972, EC 4.1.1.37). Catalysed by uroporphyrinogen decarboxylase: hemE.
- Heme <=> Heme O. Heme + H2O + trans,trans-Farnesyl diphosphate <=> Heme O + Diphosphate (R07411, EC 2.5.1.141). Catalysed by heme o synthase: cyoE (HaloA020_20740).
- Heme O <=> Heme A. Heme O + H2O + 2 Acceptor <=> Heme A + 2 Reduced acceptor (R07412, EC 1.17.99.9). Catalysed by heme a synthase: HaloA020_27960.
- Hydroxyproline <=> L-1-Pyrroline-3-hydroxy-5-carboxylate. Hydroxyproline + NAD+ <=> L-1-Pyrroline-3-hydroxy-5-carboxylate + NADH + H+ (R03291, EC 1.5.1.2). Catalysed by pyrroline-5-carboxylate reductase: proC.
- Hydroxyproline <=> L-1-Pyrroline-3-hydroxy-5-carboxylate. Hydroxyproline + NADP+ <=> L-1-Pyrroline-3-hydroxy-5-carboxylate + NADPH + H+ (R03293, EC 1.5.1.2). Catalysed by pyrroline-5-carboxylate reductase: proC.
- alpha-D-Ribose 1-phosphate <=> D-Ribose 5-phosphate (R01057, EC 5.4.2.2, 5.4.2.7). Catalysed by phosphoglucomutase: pgm; phosphopentomutase: deoB (HaloA020_20630); phosphomannomutase / phosphoglucomutase: algC.
- UMP <=> UTP. UTP + H2O <=> UMP + Diphosphate (R00662, EC 3.6.1.9, 3.6.1.-). Catalysed by nucleoside triphosphate diphosphatase: mazG; nucleoside triphosphate pyrophosphatase: maf-2.
- UMP <=> Uridine. UMP + H2O <=> Uridine + Orthophosphate (R00963, EC 3.1.3.5). Catalysed by 5'/3'-nucleotidase: surE.
- UMP <=> Uracil. UMP + Diphosphate <=> Uracil + 5-Phospho-alpha-D-ribose 1-diphosphate (R00966, EC 2.4.2.9). Catalysed by uracil phosphoribosyltransferase: upp (HaloA020_27410).
- UMP <=> Uracil. UMP + H2O <=> Uracil + D-Ribose 5-phosphate (R12955, EC 3.2.2.10). Catalysed by pyrimidine/purine-5'-nucleotide nucleosidase: HaloA020_31000.
- Riboflavin <=> FMN. FMN + H2O <=> Riboflavin + Orthophosphate (R00548, EC 3.1.3.102). Catalysed by FMN hydrolase / 5-amino-6-(5-phospho-D-ribitylamino)uracil phosphatase: HaloA020_10300.
- Thiamin diphosphate <=> Thiamin monophosphate. Thiamin diphosphate + H2O <=> Thiamin monophosphate + Orthophosphate (R00615, EC 3.6.1.-). Catalysed by ribosome biogenesis GTPase / thiamine phosphate phosphatase: rsgA.
- Thiamin diphosphate <=> Thiamin triphosphate. Thiamin diphosphate + ADP <=> Thiamin triphosphate + AMP (R11319, EC 2.7.4.3). Catalysed by adenylate kinase: adk.
- Inositol 1-phosphate <=> myo-Inositol. Inositol 1-phosphate + H2O <=> myo-Inositol + Orthophosphate (R01185, EC 3.1.3.25). Catalysed by myo-inositol-1(or 4)-monophosphatase: suhB_1, suhB_2.
- Triacylated phosphatidyl-myo-inositol dimannoside <=> Triacylated phosphatidyl-myo-inositol trimannoside. GDP-D-mannose + Triacylated phosphatidyl-myo-inositol dimannoside <=> GDP + Triacylated phosphatidyl-myo-inositol trimannoside (R11994, EC 2.4.1.-). Catalysed by alpha-1,6-mannosyltransferase: HaloA020_22000.
- Menaquinone <=> Menaquinol. Menaquinone + H+ + NADH <=> Menaquinol + NAD+ (R02964, EC 1.6.5.2). Catalysed by NAD(P)H dehydrogenase (quinone): HaloA020_01680; NAD(P)H dehydrogenase (quinone): HaloA020_00580, HaloA020_30200.
- 4-Hydroxybenzoate <=> 3,4-Dihydroxybenzoate. 4-Hydroxybenzoate + Oxygen + NADPH + H+ <=> 3,4-Dihydroxybenzoate + NADP+ + H2O (R01298, EC 1.14.13.2). Catalysed by p-hydroxybenzoate 3-monooxygenase: HaloA020_10440.
- 2-Polyprenyl-6-methoxyphenol <=> 2-Polyprenyl-6-methoxy-1,4-benzoquinone. 2-Polyprenyl-6-methoxyphenol + Oxygen <=> 2-Polyprenyl-6-methoxy-1,4-benzoquinone + H2O (R08773, EC 1.14.13.-). Catalysed by 2-octaprenyl-6-methoxyphenol hydroxylase: ubiH.
- 2-Polyprenyl-6-methoxy-1,4-benzoquinone <=> 2-Polyprenyl-3-methyl-6-methoxy-1,4-benzoquinone. 2-Polyprenyl-6-methoxy-1,4-benzoquinone + S-Adenosyl-L-methionine <=> 2-Polyprenyl-3-methyl-6-methoxy-1,4-benzoquinone + S-Adenosyl-L-homocysteine (R08774). Catalysed by demethylmenaquinone methyltransferase / 2-methoxy-6-polyprenyl-1,4-benzoquinol methylase: ubiE.
- 2-Polyprenyl-3-methyl-6-methoxy-1,4-benzoquinone <=> 2-Polyprenyl-3-methyl-5-hydroxy-6-methoxy-1,4-benzoquinone. 2-Polyprenyl-3-methyl-6-methoxy-1,4-benzoquinone + Reduced acceptor + Oxygen <=> 2-Polyprenyl-3-methyl-5-hydroxy-6-methoxy-1,4-benzoquinone + Acceptor + H2O (R08775, EC 1.14.13.-). Catalysed by 3-demethoxyubiquinol 3-hydroxylase: HaloA020_18550.
- Links Ubiquinol and Ubiquinone. 2 Ubiquinol + Oxygen + 4 H+ <=> 2 Ubiquinone + 2 H2O + 4 H+ (R11325, EC 7.1.1.7). Catalysed by cytochrome bd ubiquinol oxidase subunit I: cioA (HaloA020_27760); cytochrome bd ubiquinol oxidase subunit II: HaloA020_27770.
- Links Ubiquinol and Ubiquinone. 2 Ubiquinol + Oxygen + 8 H+ <=> 2 Ubiquinone + 2 H2O + 8 H+ (R11335, EC 7.1.1.3). Catalysed by cytochrome o ubiquinol oxidase subunit II: HaloA020_20700; cytochrome o ubiquinol oxidase subunit I: cyoB (HaloA020_20710).
- meso-2,6-Diaminoheptanedioate <=> UDP-N-acetylmuramoyl-L-alanyl-gamma-D-glutamyl-meso-2,6-diaminopimelate. ATP + UDP-N-acetylmuramoyl-L-alanyl-D-glutamate + meso-2,6-Diaminoheptanedioate <=> ADP + Orthophosphate + UDP-N-acetylmuramoyl-L-alanyl-gamma-D-glutamyl-meso-2,6-diaminopimelate (R02788, EC 6.3.2.13). Catalysed by UDP-N-acetylmuramoyl-L-alanyl-D-glutamate--2,6-diaminopimelate ligase: murE (HaloA020_33520).
- UDP-N-acetylmuramoyl-L-alanyl-gamma-D-glutamyl-meso-2,6-diaminopimelate <=> UDP-N-acetylmuramoyl-L-alanyl-D-glutamyl-6-carboxy-L-lysyl-D-alanyl-D-alanine. ATP + UDP-N-acetylmuramoyl-L-alanyl-gamma-D-glutamyl-meso-2,6-diaminopimelate + D-Alanyl-D-alanine <=> ADP + Orthophosphate + UDP-N-acetylmuramoyl-L-alanyl-D-glutamyl-6-carboxy-L-lysyl-D-alanyl-D-alanine (R04617, EC 6.3.2.10). Catalysed by UDP-N-acetylmuramoyl-tripeptide--D-alanyl-D-alanine ligase: murF (HaloA020_33510).
- UDP-N-acetylmuramoyl-L-alanyl-D-glutamyl-6-carboxy-L-lysyl-D-alanyl-D-alanine <=> Undecaprenyl-diphospho-N-acetylmuramoyl-L-alanyl-D-glutamyl-meso-2,6-diaminopimeloyl-D-alanyl-D-alanine. UDP-N-acetylmuramoyl-L-alanyl-D-glutamyl-6-carboxy-L-lysyl-D-alanyl-D-alanine + di-trans,poly-cis-Undecaprenyl phosphate <=> UMP + Undecaprenyl-diphospho-N-acetylmuramoyl-L-alanyl-D-glutamyl-meso-2,6-diaminopimeloyl-D-alanyl-D-alanine (R05630, EC 2.7.8.13). Catalysed by phospho-N-acetylmuramoyl-pentapeptide-transferase: mraY (HaloA020_33500).
- Undecaprenyl-diphospho-N-acetylmuramoyl-L-alanyl-D-glutamyl-meso-2,6-diaminopimeloyl-D-alanyl-D-alanine <=> Undecaprenyl-diphospho-N-acetylmuramoyl-(N-acetylglucosamine)-L-alanyl-D-glutamyl-meso-2,6-diaminopimeloyl-D-alanyl-D-alanine. Undecaprenyl-diphospho-N-acetylmuramoyl-L-alanyl-D-glutamyl-meso-2,6-diaminopimeloyl-D-alanyl-D-alanine + UDP-N-acetyl-alpha-D-glucosamine <=> Undecaprenyl-diphospho-N-acetylmuramoyl-(N-acetylglucosamine)-L-alanyl-D-glutamyl-meso-2,6-diaminopimeloyl-D-alanyl-D-alanine + UDP (R05032, EC 2.4.1.227). Catalysed by UDP-N-acetylglucosamine--N-acetylmuramyl-(pentapeptide) pyrophosphoryl-undecaprenol N-acetylglucosamine transferase: murG (HaloA020_33470).
- UDP-glucose <=> D-Glucose 1-phosphate. UDP-glucose + H2O <=> UMP + D-Glucose 1-phosphate (R00287, EC 3.6.1.9). Catalysed by nucleoside triphosphate diphosphatase: mazG.
- Sucrose <=> D-Glucose + D-Fructose. Sucrose + H2O <=> D-Fructose + D-Glucose (R00801, EC 3.2.1.20). Catalysed by alpha-glucosidase: HaloA020_25560, algA (HaloA020_25620).
- D-Glucuronolactone <=> D-Glucarate. D-Glucuronolactone + NAD+ + 2 H2O <=> D-Glucarate + NADH + H+ (R02957, EC 1.2.1.3). Catalysed by aldehyde dehydrogenase (NAD+): HaloA020_10980.
- O-Succinyl-L-homoserine <=> L-Homocysteine. O-Succinyl-L-homoserine + Hydrogen sulfide <=> L-Homocysteine + Succinate (R01288, EC 2.5.1.-). Catalysed by O-succinylhomoserine sulfhydrylase: metZ (HaloA020_27120).
- Toluate <=> cis-1,2-Dihydroxy-4-methylcyclohexa-3,5-diene-1-carboxylate. Toluate + Oxygen + NADPH + H+ <=> cis-1,2-Dihydroxy-4-methylcyclohexa-3,5-diene-1-carboxylate + NADP+ (R05291, EC 1.14.12.-). Catalysed by benzoate/toluate 1,2-dioxygenase subunit alpha: HaloA020_08440, HaloA020_08500; benzoate/toluate 1,2-dioxygenase subunit beta: HaloA020_08430, HaloA020_08490; benzoate/toluate 1,2-dioxygenase reductase component: HaloA020_08480.
- cis-1,2-Dihydroxy-4-methylcyclohexa-3,5-diene-1-carboxylate <=> 4-Methylcatechol. cis-1,2-Dihydroxy-4-methylcyclohexa-3,5-diene-1-carboxylate + NADP+ <=> 4-Methylcatechol + CO2 + NADPH + H+ (R05293, EC 1.3.1.67). Catalysed by dihydroxycyclohexadiene carboxylate dehydrogenase: HaloA020_08470.
- Indole-3-acetaldehyde <=> Indole-3-acetate. Indole-3-acetaldehyde + NAD+ + H2O <=> Indole-3-acetate + NADH + H+ (R02678, EC 1.2.1.3). Catalysed by aldehyde dehydrogenase (NAD+): HaloA020_10980.
- 3-Hydroxyanthranilate <=> Cinnavalininate. 2 3-Hydroxyanthranilate + 4 Oxygen <=> Cinnavalininate + 2 Superoxide + 2 Hydrogen peroxide + 2 H+ (R02670, EC 1.11.1.21, 1.11.1.6). Catalysed by catalase: HaloA020_21800; catalase-peroxidase: katG.
- Nicotinate D-ribonucleotide <=> Nicotinate. Nicotinate D-ribonucleotide + Diphosphate + ADP + Orthophosphate <=> Nicotinate + 5-Phospho-alpha-D-ribose 1-diphosphate + ATP + H2O + H+ (R01724, EC 6.3.4.21). Catalysed by nicotinate phosphoribosyltransferase: pncB (HaloA020_00770).
- Nicotinate D-ribonucleotide <=> Deamino-NAD+. Deamino-NAD+ + H2O <=> AMP + Nicotinate D-ribonucleotide (R03004, EC 3.6.1.22, 3.6.1.9). Catalysed by NAD+ diphosphatase: nudC (HaloA020_28620); nucleoside triphosphate diphosphatase: mazG.
- Nicotinate D-ribonucleotide <=> Nicotinate D-ribonucleoside. Nicotinate D-ribonucleotide + H2O <=> Nicotinate D-ribonucleoside + Orthophosphate (R03346, EC 3.1.3.5). Catalysed by 5'/3'-nucleotidase: surE.
- Nicotinate D-ribonucleoside <=> Nicotinate. Nicotinate D-ribonucleoside + Orthophosphate <=> Nicotinate + alpha-D-Ribose 1-phosphate + H+ (R02295, EC 2.4.2.1). Catalysed by purine-nucleoside phosphorylase: deoD.
- NAD+ <=> NADP+. ATP + NAD+ <=> ADP + NADP+ (R00104, EC 2.7.1.23). Catalysed by NAD+ kinase: nadK (HaloA020_25310).
- NAD+ <=> NADP+. NADPH + NAD+ <=> NADP+ + NADH (R00112, EC 1.6.1.1). Catalysed by NAD(P) transhydrogenase: sthA (HaloA020_26830).
- NAD+ <=> Nicotinamide. NAD+ + Histone N6-acetyl-L-lysine + H2O <=> Nicotinamide + Histone-L-lysine + O-Acetyl-ADP-ribose + H+ (R10633, EC 2.3.1.286). Catalysed by NAD-dependent protein deacetylase/lipoamidase: npdA (HaloA020_17220).
- NAD+ <=> Nicotinamide. NAD+ + Protein N6-acetyl-L-lysine + H2O <=> Nicotinamide + Protein lysine + O-Acetyl-ADP-ribose + H+ (R10634, EC 2.3.1.286). Catalysed by NAD-dependent protein deacetylase/lipoamidase: npdA.
- NAD+ <=> NADP+. NADPH + NAD+ + H+ <=> NADP+ + NADH + H+ (R13176, EC 7.1.1.1). Catalysed by proton-translocating NAD(P)+ transhydrogenase subunit alpha: pntA (HaloA020_08140); proton-translocating NAD(P)+ transhydrogenase subunit beta: pntB (HaloA020_08130).
- dGDP <=> dGTP. dGTP + Pyruvate <=> dGDP + Phosphoenolpyruvate (R01858, EC 2.7.1.40). Catalysed by pyruvate kinase: pykA_1, pykA_2.
- dGDP <=> dGMP. ATP + dGMP <=> ADP + dGDP (R02090, EC 2.7.4.8). Catalysed by guanylate kinase: gmk.
- dCDP <=> dCMP. ATP + dCMP <=> ADP + dCDP (R01665, EC 2.7.4.25). Catalysed by CMP/dCMP kinase: cmk.
- Links Enzyme N6-(lipoyl)lysine + 4-Methyl-2-oxopentanoate and [Dihydrolipoyllysine-residue (2-methylpropanoyl)transferase] S-(3-methylbutanoyl)dihydrolipoyllysine. 4-Methyl-2-oxopentanoate + Enzyme N6-(lipoyl)lysine <=> [Dihydrolipoyllysine-residue (2-methylpropanoyl)transferase] S-(3-methylbutanoyl)dihydrolipoyllysine + CO2 (R01702, EC 1.2.4.4). Catalysed by 2-oxoisovalerate dehydrogenase E1 component subunit alpha: bkdA1; 2-oxoisovalerate dehydrogenase E1 component subunit beta: bkdA2.
- 2-(alpha-D-Mannosyl)-3-phosphoglycerate <=> 2-O-(alpha-D-Mannosyl)-D-glycerate. 2-(alpha-D-Mannosyl)-3-phosphoglycerate + H2O <=> 2-O-(alpha-D-Mannosyl)-D-glycerate + Orthophosphate (R05790, EC 3.1.3.70). Catalysed by mannosyl-3-phosphoglycerate phosphatase: HaloA020_36380.
- L-Alanine <=> Pyruvate. L-Alanine + NAD+ + H2O <=> Pyruvate + Ammonia + NADH + H+ (R00396, EC 1.4.1.1). Catalysed by alanine dehydrogenase: ald (HaloA020_16170).
- L-Alanine <=> D-Alanine (R00401, EC 5.1.1.1). Catalysed by alanine racemase: alr (HaloA020_03070).
- (1R,6S)-1,6-Dihydroxycyclohexa-2,4-diene-1-carboxylate <=> Benzoate. Benzoate + NADPH + H+ + Oxygen <=> (1R,6S)-1,6-Dihydroxycyclohexa-2,4-diene-1-carboxylate + NADP+ (R05622, EC 1.14.12.10). Catalysed by benzoate/toluate 1,2-dioxygenase subunit alpha: HaloA020_08440, HaloA020_08500; benzoate/toluate 1,2-dioxygenase subunit beta: HaloA020_08430, HaloA020_08490; benzoate/toluate 1,2-dioxygenase reductase component: HaloA020_08480.
- Formate <=> CO2. Formate + NAD+ <=> H+ + CO2 + NADH (R00519, EC 1.17.1.9). Catalysed by formate dehydrogenase major subunit: HaloA020_07110, fdsA (HaloA020_08720), HaloA020_24100; formate dehydrogenase iron-sulfur subunit: HaloA020_07100, fdsB (HaloA020_08710); formate dehydrogenase subunit delta: HaloA020_08740; formate dehydrogenase subunit gamma: HaloA020_07090, HaloA020_08700; formate dehydrogenase beta subunit: HaloA020_24090.
- 4-Guanidinobutanoate <=> 4-Aminobutanoate. 4-Guanidinobutanoate + H2O <=> 4-Aminobutanoate + Urea (R01990, EC 3.5.3.7). Catalysed by guanidinobutyrase: speB (HaloA020_06630).
- L-Arginine <=> D-Arginine (R00567, EC 5.1.1.10). Catalysed by amino-acid racemase: ygeA.
- Indole <=> L-Tryptophan. L-Serine + Indole <=> L-Tryptophan + H2O (R00674, EC 4.2.1.20). Catalysed by tryptophan synthase alpha chain: trpA_1, trpA_2; tryptophan synthase beta chain: trpB_1, trpB_2.
- 3-Dehydroshikimate <=> Shikimate. Shikimate + NAD+ <=> 3-Dehydroshikimate + NADH + H+ (R06847, EC 1.1.1.24). Catalysed by quinate/shikimate dehydrogenase (NAD+): HaloA020_10660.
- Pyridoxal phosphate <=> Pyridoxamine phosphate. Pyridoxamine phosphate + H2O + Oxygen <=> Pyridoxal phosphate + Ammonia + Hydrogen peroxide (R00277, EC 1.4.3.5). Catalysed by pyridoxamine 5'-phosphate oxidase: pdxH.
- D-Glucono-1,5-lactone <=> D-Glucose. D-Glucose + Ubiquinone <=> D-Glucono-1,5-lactone + Ubiquinol (R06620, EC 1.1.5.2). Catalysed by quinoprotein glucose dehydrogenase: gcd_1 (HaloA020_19780), gcd_2 (HaloA020_34360).
- D-Gluconic acid <=> 6-Phospho-D-gluconate. ATP + D-Gluconic acid <=> ADP + 6-Phospho-D-gluconate (R01737, EC 2.7.1.12). Catalysed by gluconokinase: gntV (HaloA020_21440).
- Thiamine <=> 5-(2-Hydroxyethyl)-4-methylthiazole + 4-Amino-5-hydroxymethyl-2-methylpyrimidine. Thiamine + H2O <=> 4-Amino-5-hydroxymethyl-2-methylpyrimidine + 5-(2-Hydroxyethyl)-4-methylthiazole + H+ (R02133, EC 3.5.99.2). Catalysed by thiaminase (transcriptional activator TenA): HaloA020_20870.
- 4-Amino-5-aminomethyl-2-methylpyrimidine <=> 4-Amino-5-hydroxymethyl-2-methylpyrimidine. 4-Amino-5-aminomethyl-2-methylpyrimidine + H2O <=> 4-Amino-5-hydroxymethyl-2-methylpyrimidine + Ammonia (R09993, EC 3.5.99.2). Catalysed by thiaminase (transcriptional activator TenA): HaloA020_20870.
- Thymine <=> Thymidine. Thymidine + Orthophosphate <=> Thymine + 2-Deoxy-D-ribose 1-phosphate (R01570, EC 2.4.2.4). Catalysed by thymidine phosphorylase: deoA (HaloA020_20640).
- dTTP <=> dTMP. dTTP + H2O <=> dTMP + Diphosphate (R11323, EC 3.6.1.9, 3.6.1.-). Catalysed by nucleoside triphosphate diphosphatase: mazG; nucleoside triphosphate pyrophosphatase: maf-2.
- dTMP <=> Thymine. dTMP + H2O <=> Thymine + 2-Deoxy-D-ribose 1-phosphate (R12956, EC 3.2.2.10). Catalysed by pyrimidine/purine-5'-nucleotide nucleosidase: HaloA020_31000.
- Thymidine <=> dTMP. dTMP + H2O <=> Thymidine + Orthophosphate (R01569, EC 3.1.3.5). Catalysed by 5'/3'-nucleotidase: surE.
- 7,8-Diaminononanoate <=> 8-Amino-7-(carboxyamino)nonanoate. 7,8-Diaminononanoate + CO2 <=> 8-Amino-7-(carboxyamino)nonanoate (R12933, EC 6.3.3.3). Catalysed by dethiobiotin synthetase: bioD.
- Pimeloyl-CoA <=> 6-Carboxyhex-2-enoyl-CoA. Pimeloyl-CoA + NAD+ <=> 6-Carboxyhex-2-enoyl-CoA + NADH + H+ (R05311, EC 1.3.1.62). Catalysed by pimeloyl-CoA dehydrogenase large subunit: HaloA020_28430; pimeloyl-CoA dehydrogenase small subunit: HaloA020_28420.
- 3-Hydroxypimeloyl-CoA <=> 3-Oxopimeloyl-CoA. 3-Hydroxypimeloyl-CoA + NAD+ <=> 3-Oxopimeloyl-CoA + NADH + H+ (R05305, EC 1.1.1.35). Catalysed by 3-hydroxyacyl-CoA dehydrogenase / enoyl-CoA hydratase / 3-hydroxybutyryl-CoA epimerase / enoyl-CoA isomerase: fadB; 3-hydroxyacyl-CoA dehydrogenase: HaloA020_28440.
- 3-Oxopimeloyl-CoA <=> Glutaryl-CoA. 3-Oxopimeloyl-CoA + CoA <=> Glutaryl-CoA + Acetyl-CoA (R05586, EC 2.3.1.16). Catalysed by acetyl-CoA acyltransferase: fadA.
- Biotin <=> Biotinyl-5'-AMP. ATP + Biotin <=> Diphosphate + Biotinyl-5'-AMP (R01074, EC 6.3.4.15). Catalysed by BirA family transcriptional regulator, biotin operon repressor / biotin---[acetyl-CoA-carboxylase] ligase: birA (HaloA020_13480).
- Biotinyl-5'-AMP <=> Holo-[carboxylase]. Biotinyl-5'-AMP + Apo-[carboxylase] <=> AMP + Holo-[carboxylase] (R05145, EC 6.3.4.15). Catalysed by BirA family transcriptional regulator, biotin operon repressor / biotin---[acetyl-CoA-carboxylase] ligase: birA.
- Naphthalene-1,2-diol <=> 1-Hydroxy-2-naphthoate. 1-Hydroxy-2-naphthoate + NADH + H+ + Oxygen <=> Naphthalene-1,2-diol + CO2 + NAD+ + H2O (R05632, EC 1.14.13.1). Catalysed by salicylate hydroxylase: salR (HaloA020_08540).
- Salicylate <=> Catechol. Salicylate + Oxygen + NADH + H+ <=> Catechol + CO2 + NAD+ + H2O (R00818, EC 1.14.13.1). Catalysed by salicylate hydroxylase: salR.
- (S)-Allantoin <=> (R)(-)-Allantoin (R03925, EC 5.1.99.3). Catalysed by allantoin racemase: hyuE (HaloA020_03990).
- (S)-Ureidoglycine <=> (S)-Ureidoglycolate. (S)-Ureidoglycine + H2O <=> (S)-Ureidoglycolate + Ammonia (R05554, EC 3.5.3.26). Catalysed by (S)-ureidoglycine aminohydrolase: HaloA020_03920.
- (S)-Ureidoglycolate <=> Urea. (S)-Ureidoglycolate <=> Glyoxylate + Urea (R00776, EC 4.3.2.3). Catalysed by ureidoglycolate lyase: allA (HaloA020_03910).
- Urea <=> HCO3-. Urea + 2 H2O <=> HCO3- + 2 Ammonia (R13420, EC 3.5.1.5). Catalysed by urease subunit alpha: ureC (HaloA020_08880); urease subunit beta: ureB (HaloA020_08890); urease subunit gamma: ureA (HaloA020_08900).
- HCO3- <=> CO2. HCO3- + H+ <=> CO2 + H2O (R10092, EC 4.2.1.1). Catalysed by carbonic anhydrase: HaloA020_30410.
- Maltose <=> D-Glucose. Maltose + H2O <=> 2 D-Glucose (R00028, EC 3.2.1.20). Catalysed by alpha-glucosidase: HaloA020_25560, algA.
- 4a-Hydroxytetrahydrobiopterin <=> Dihydrobiopterin. 4a-Hydroxytetrahydrobiopterin <=> Dihydrobiopterin + H2O (R04734, EC 4.2.1.96). Catalysed by 4a-hydroxytetrahydrobiopterin dehydratase: phhB (HaloA020_27190).
- Tetrahydrobiopterin <=> 7,8-Dihydrobiopterin. Tetrahydrobiopterin + NADP+ <=> 7,8-Dihydrobiopterin + NADPH + H+ (R11765, EC 1.5.1.3). Catalysed by dihydrofolate reductase: HaloA020_35950.
- O-Acetyl-L-serine <=> S-Sulfo-L-cysteine. O-Acetyl-L-serine + Thiosulfate <=> S-Sulfo-L-cysteine + Acetate (R03132, EC 2.5.1.144). Catalysed by S-sulfo-L-cysteine synthase (O-acetyl-L-serine-dependent): HaloA020_32660.
- Ectoine <=> 5-Hydroxyectoine. Ectoine + 2-Oxoglutarate + Oxygen <=> 5-Hydroxyectoine + Succinate + CO2 (R08050, EC 1.14.11.55). Catalysed by ectoine hydroxylase: ectD (HaloA020_05470).
- Reduced FMN <=> FMN. Reduced FMN + NADP+ <=> FMN + NADPH + H+ (R05706, EC 1.5.1.38). Catalysed by FMN reductase (NADPH): HaloA020_01100.
- Reduced FMN <=> Prenylated FMNH2. Dimethylallyl phosphate + Reduced FMN <=> Prenylated FMNH2 + Orthophosphate (R11225, EC 2.5.1.129). Catalysed by flavin prenyltransferase: ubiX.
- Formaldehyde <=> Formate. Formaldehyde + NAD+ + H2O <=> Formate + NADH + H+ (R00604, EC 1.2.1.46). Catalysed by glutathione-independent formaldehyde dehydrogenase: fdh (HaloA020_23360).
- S-(Hydroxymethyl)glutathione <=> S-Formylglutathione. S-(Hydroxymethyl)glutathione + NAD+ <=> S-Formylglutathione + NADH + H+ (R06983, EC 1.1.1.284). Catalysed by S-(hydroxymethyl)glutathione dehydrogenase / alcohol dehydrogenase: HaloA020_02810.
- S-Formylglutathione <=> Formate. S-Formylglutathione + H2O <=> Formate + Glutathione (R00527, EC 3.1.2.12). Catalysed by S-formylglutathione hydrolase: HaloA020_02800.
- Molybdoenzyme molybdenum cofactor <=> Guanylyl molybdenum cofactor. Molybdoenzyme molybdenum cofactor + GTP <=> Guanylyl molybdenum cofactor + Diphosphate (R11581, EC 2.7.7.77). Catalysed by molybdenum cofactor guanylyltransferase: mobA (HaloA020_07180).
- Molybdoenzyme molybdenum cofactor <=> Cytidylyl molybdenum cofactor. Molybdoenzyme molybdenum cofactor + CTP <=> Cytidylyl molybdenum cofactor + Diphosphate (R11582, EC 2.7.7.76). Catalysed by molybdenum cofactor cytidylyltransferase: HaloA020_09960.
- 5-Oxoproline <=> L-Glutamate. ATP + 5-Oxoproline + 2 H2O <=> ADP + Orthophosphate + L-Glutamate (R00251, EC 3.5.2.9). Catalysed by 5-oxoprolinase (ATP-hydrolysing) subunit A: HaloA020_08020; 5-oxoprolinase (ATP-hydrolysing) subunit B: HaloA020_08030; 5-oxoprolinase (ATP-hydrolysing) subunit C: HaloA020_08040.
- Propanoate <=> Propanoyl-CoA. ATP + Propanoate + CoA <=> ADP + Orthophosphate + Propanoyl-CoA (R00920, EC 6.2.1.13). Catalysed by acetate---CoA ligase (ADP-forming): HaloA020_32010.
- Propanoate <=> Propanoyl-CoA. ATP + Propanoate + CoA <=> AMP + Diphosphate + Propanoyl-CoA (R00925, EC 6.2.1.1, 6.2.1.17). Catalysed by acetyl-CoA synthetase: acsA, HaloA020_24800; propionyl-CoA synthetase: HaloA020_28660.
- Propanoate <=> Propanoyl phosphate. ATP + Propanoate <=> ADP + Propanoyl phosphate (R01353, EC 2.7.2.1). Catalysed by acetate kinase: ackA.
- D-Tagatose 6-phosphate <=> D-Tagatose 1,6-bisphosphate. D-Tagatose 6-phosphate + ATP <=> D-Tagatose 1,6-bisphosphate + ADP (R03236, EC 2.7.1.11). Catalysed by ATP-dependent phosphofructokinase / diphosphate-dependent phosphofructokinase: pfp.
- myo-Inositol 4-phosphate <=> myo-Inositol. myo-Inositol 4-phosphate + H2O <=> myo-Inositol + Orthophosphate (R01186, EC 3.1.3.25). Catalysed by myo-inositol-1(or 4)-monophosphatase: suhB_1, suhB_2.
- N-Carbamoylputrescine <=> Putrescine. N-Carbamoylputrescine + H2O <=> Putrescine + CO2 + Ammonia (R01152, EC 3.5.1.53). Catalysed by N-carbamoylputrescine amidase: aguB (HaloA020_33360).
- 4-Aminobutyraldehyde <=> 4-Aminobutanoate. 4-Aminobutyraldehyde + NADP+ + H2O <=> 4-Aminobutanoate + NADPH + H+ (R01986, EC 1.2.1.3). Catalysed by aldehyde dehydrogenase (NAD+): HaloA020_10980.
- 4-Aminobutyraldehyde <=> 4-Aminobutanoate. 4-Aminobutyraldehyde + NAD+ + H2O <=> 4-Aminobutanoate + NADH + H+ (R02549, EC 1.2.1.3). Catalysed by aldehyde dehydrogenase (NAD+): HaloA020_10980.
- Putrescine <=> N-Acetylputrescine. Acetyl-CoA + Putrescine <=> CoA + N-Acetylputrescine (R01154, EC 2.3.1.57). Catalysed by diamine N-acetyltransferase: speG (HaloA020_19980).
- 3,4-Dihydroxymandelaldehyde <=> 3,4-Dihydroxyphenylethyleneglycol. 3,4-Dihydroxyphenylethyleneglycol + NAD+ <=> 3,4-Dihydroxymandelaldehyde + NADH + H+ (R04880, EC 1.1.1.1). Catalysed by alcohol dehydrogenase: HaloA020_11200; S-(hydroxymethyl)glutathione dehydrogenase / alcohol dehydrogenase: HaloA020_02810.
- Creatinine <=> Creatine. Creatinine + H2O <=> Creatine (R01884, EC 3.5.2.10). Catalysed by creatinine amidohydrolase: HaloA020_21130.
- L-Glutamate 5-semialdehyde <=> L-Glutamate. L-Glutamate 5-semialdehyde + NAD+ + H2O <=> L-Glutamate + NADH + H+ (R00245, EC 1.2.1.88). Catalysed by RHH-type transcriptional regulator, proline utilization regulon repressor / proline dehydrogenase / delta 1-pyrroline-5-carboxylate dehydrogenase: HaloA020_25250.
- 3'-Phosphoadenylyl sulfate <=> Adenylyl sulfate. 3'-Phosphoadenylyl sulfate + H2O <=> Adenylyl sulfate + Orthophosphate (R00508, EC 3.1.3.7). Catalysed by 3'(2'), 5'-bisphosphate nucleotidase: cysQ (HaloA020_35420).
- sn-Glycerol 3-phosphate <=> Glycerone phosphate. sn-Glycerol 3-phosphate + NAD+ <=> Glycerone phosphate + NADH + H+ (R00842, EC 1.1.1.94). Catalysed by glycerol-3-phosphate dehydrogenase (NAD(P)+): gpsA (HaloA020_34050).
- sn-Glycerol 3-phosphate <=> Glycerone phosphate. sn-Glycerol 3-phosphate + NADP+ <=> Glycerone phosphate + NADPH + H+ (R00844, EC 1.1.1.94). Catalysed by glycerol-3-phosphate dehydrogenase (NAD(P)+): gpsA.
- sn-Glycerol 3-phosphate <=> Glycerol. ATP + Glycerol <=> ADP + sn-Glycerol 3-phosphate (R00847, EC 2.7.1.30). Catalysed by glycerol kinase: glpK1 (HaloA020_31970).
- sn-Glycerol 3-phosphate <=> Glycerone phosphate. sn-Glycerol 3-phosphate + FAD <=> Glycerone phosphate + FADH2 (R00848, EC 1.1.5.3). Catalysed by glycerol-3-phosphate dehydrogenase: glpA (HaloA020_31950).
- sn-Glycerol 3-phosphate <=> 1-Acyl-sn-glycerol 3-phosphate. Acyl phosphate + sn-Glycerol 3-phosphate <=> 1-Acyl-sn-glycerol 3-phosphate + Orthophosphate (R12241, EC 2.3.1.275). Catalysed by acyl phosphate:glycerol-3-phosphate acyltransferase: HaloA020_02910.
- 1-Organyl-2-lyso-sn-glycero-3-phosphocholine <=> 1-Radyl-2-acyl-sn-glycero-3-phosphocholine. 1-Radyl-2-acyl-sn-glycero-3-phosphocholine + H2O <=> 1-Organyl-2-lyso-sn-glycero-3-phosphocholine + Carboxylate (R07387, EC 3.1.1.4). Catalysed by phospholipase A1/A2: HaloA020_23920.
- 1,2-Diacyl-sn-glycerol <=> Phosphatidate. ATP + 1,2-Diacyl-sn-glycerol <=> ADP + Phosphatidate (R02240, EC 2.7.1.107). Catalysed by diacylglycerol kinase (ATP): dgkA (HaloA020_05120).
- 1,2-Diacyl-sn-glycerol <=> 1,2-Diacyl-3-alpha-D-glucosyl-sn-glycerol. UDP-glucose + 1,2-Diacyl-sn-glycerol <=> UDP + 1,2-Diacyl-3-alpha-D-glucosyl-sn-glycerol (R10850, EC 2.4.1.337). Catalysed by 1,2-diacylglycerol 3-alpha-glucosyltransferase: HaloA020_00530, HaloA020_01670.
- 3-(Methylthio)propanoate <=> 1,2-Dihydroxy-5-(methylthio)pent-1-en-3-one. 1,2-Dihydroxy-5-(methylthio)pent-1-en-3-one + Oxygen <=> 3-(Methylthio)propanoate + Formate + CO (R07363, EC 1.13.11.53). Catalysed by 1,2-dihydroxy-3-keto-5-methylthiopentene dioxygenase: mtnD.
